One subsystem of Path2Models BMID000000142497, a genome-scale metabolic model of Candidatus Portiera aleyrodidarum BT-QVLC: 12 reactions and 8 genes.
The model assigns no subsystems; reactions are grouped by the KEGG pathway of their KEGG reaction, so a group may be only a fragment of its pathway. Arrows are two-way because the pipeline did not curate directions.

1. pyruvate:thiamin diphosphate acetaldehydetransferase (decarboxylating), EC 1.2.4.1, 2.2.1.6, 4.1.1.1
   H(+) + H(+) + pyruvate + Thiamine diphosphate ⇌ CO(2) + 2-Hydroxyethyl-ThPP  (intracellular)
   Genes: PAQ_150 or PAQ_283 or PAQ_284 or PAQ_124 or PAQ_149
   KEGG R00014

2. R03270, EC 1.2.4.1
   H(+) + [Dihydrolipoyllysine-residue acetyltransferase] S-acetyldihydrolipoyllysine + Thiamine diphosphate ⇌ 2-Hydroxyethyl-ThPP + Enzyme N6-(lipoyl)lysine  (intracellular)
   Genes: PAQ_150 or PAQ_124 or PAQ_149
   KEGG R03270

3. enzyme N6-(dihydrolipoyl)lysine:NAD+ oxidoreductase, EC 1.8.1.4
   H(+) + NADH(2-) + Enzyme N6-(lipoyl)lysine ⇌ dihydrolipoylprotein + NAD(+)  (intracellular)
   Genes: PAQ_124 or PAQ_122 or PAQ_123 or PAQ_149 or PAQ_150
   KEGG R07618

4. acetyl-CoA:enzyme N6-(dihydrolipoyl)lysine S-acetyltransferase, EC 2.3.1.12
   dihydrolipoylprotein + acetyl-CoA(4-) ⇌ CoA + [Dihydrolipoyllysine-residue acetyltransferase] S-acetyldihydrolipoyllysine  (intracellular)
   Genes: PAQ_149 or PAQ_124 or PAQ_150
   KEGG R02569

5. pyruvate:ferredoxin 2-oxidoreductase (CoA-acetylating), EC 1.2.7.-, 1.2.7.1
   H(+) + CO(2) + reduced ferredoxin + acetyl-CoA(4-) ⇌ CoA + oxidized ferredoxin + pyruvate  (intracellular)
   Genes: PAQ_124 or PAQ_149 or PAQ_150
   KEGG R01196

6. ATP:beta-D-glucose 6-phosphotransferase, EC 2.7.1.1, 2.7.1.2
   H(+) + beta-D-glucose 6-phosphate(2-) + ADP ⇌ beta-D-glucose + ATP  (intracellular)
   Genes: PAQ_208
   KEGG R01600

7. Polyphosphate:D-glucose 6-phosphotransferase, EC 2.7.1.63
   beta-D-glucose + an oligophosphate ⇌ an oligophosphate + beta-D-glucose 6-phosphate(2-)  (intracellular)
   Genes: PAQ_208
   KEGG R02187

8. Polyphosphate:D-glucose 6-phosphotransferase, EC 2.7.1.63
   an oligophosphate + alpha-D-glucose ⇌ an oligophosphate + alpha-D-glucose 6-phosphate(2-)  (intracellular)
   Genes: PAQ_208
   KEGG R02189

9. ATP:alpha-D-glucose 6-phosphotransferase, EC 2.7.1.1, 2.7.1.2
   H(+) + alpha-D-glucose 6-phosphate(2-) + ADP ⇌ ATP + alpha-D-glucose  (intracellular)
   Genes: PAQ_208
   KEGG R01786

10. alpha-D-Glucose 6-phosphate phosphohydrolase, EC 3.1.3.9
   H2O + alpha-D-glucose 6-phosphate(2-) ⇌ phosphate + alpha-D-glucose  (intracellular)
   Genes: PAQ_208
   KEGG R01788

11. ADP:D-glucose 6-phosphotransferase, EC 2.7.1.147
   H(+) + AMP + alpha-D-glucose 6-phosphate(2-) ⇌ ADP + alpha-D-glucose  (intracellular)
   Genes: PAQ_208
   KEGG R09085

12. ADP:D-glucose 6-phosphotransferase, EC 2.7.1.147
   H(+) + AMP + beta-D-glucose 6-phosphate(2-) ⇌ beta-D-glucose + ADP  (intracellular)
   Genes: PAQ_208
   KEGG R09086

Subsystem: Glycolysis / Gluconeogenesis